One subsystem of Cherry (AsaLap/PlantGEMs), a genome-scale metabolic model of an organism or community that the file does not name: 19 reactions and 30 genes.

reaction | equation | compartment | EC | gene rule | PMID
proline iminopeptidase | H2O_c → L-Proline | cytosol | 3.4.11.5 | mRNA:PAV08_REGINAg0386761 or mRNA:PAV07_REGINAg0358161 or mRNA:PAV07_REGINAg0358161 | -
pyrroline-5-carboxylate reductase | L-Proline + NAD+ ⇌ (S)-1-Pyrroline-5-carboxylate + NADH + H+_c | cytosol | 1.5.1.2 | mRNA:PAV07_REGINAg0327921 or mRNA:SCA_240g0409071 | -
pyrroline-5-carboxylate reductase | L-1-Pyrroline-3-hydroxy-5-carboxylate + NADH + H+_c → trans-4-Hydroxy-L-proline + NAD+ | cytosol | 1.5.1.2 | mRNA:PAV07_REGINAg0327921 or mRNA:SCA_240g0409071 | -
oxidoreductase, 2OG-Fe(II) oxygenase family protein | L-Proline + 2-Oxoglutarate_c + Oxygen_c → trans-4-Hydroxy-L-proline + Succinate_c + CO2_c | cytosol | 1.14.11.2 | mRNA:PAV03_REGINAg0178691 or mRNA:PAV01_REGINAg0020051 | -
2,3-biphosphoglycerate-independent phosphoglycerate mutase family protein / phosphoglyceromutase family protein | 4-Guanidinobutanal + CO2_c ⇌ 2-Oxoarginine | cytosol | 4.1.1.- | mRNA:PAV03_REGINAg0174151 | -
tRNA synthetase class II (G, H, P and S) family protein | tRNA(Pro)_c + ATP_c + L-Proline → L-Prolyl-tRNA(Pro)_c + AMP_c + Pyrophosphate_c | cytosol | 6.1.1.15 | mRNA:PAV05_REGINAg0240001 | -
arginosuccinate synthase family | ATP_c + L-Citrulline_c + L-Aspartate_c ⇌ AMP_c + Pyrophosphate_c + N-(L-Arginino)succinate | cytosol | 6.3.4.5 | mRNA:PAV05_REGINAg0250431 or mRNA:PAV05_REGINAg0250711 | -
argininosuccinate lyase (AtArgH) | N-(L-Arginino)succinate ⇌ Fumarate + L-Arginine | cytosol | 4.3.2.1 | mRNA:PAV01_REGINAg0075241 | -
arginase, putative | L-Arginine + H2O_c ⇌ L-Ornithine_c + Urea | cytosol | 3.5.3.1 | mRNA:PAV02_REGINAg0112061 or mRNA:PAV02_REGINAg0112021 | -
ornithine carbamoyltransferase, chloroplast / ornithine transcarbamylase / OTCase (OTC) | Carbamoyl phosphate + L-Ornithine_c → L-Citrulline_c + Orthophosphate_c | cytosol | 2.1.3.3 | mRNA:PAV01_REGINAg0055561 | - Closed in the default model.
arginine decarboxylase 1 (SPE1) (ARGDC) | L-Arginine → Agmatine + CO2_c | cytosol | 4.1.1.19 | mRNA:PAV08_REGINAg0375261 or mRNA:PAV08_REGINAg0375261 | -
adenosylmethionine decarboxylase family protein | S-Adenosyl-L-methionine → S-Adenosylmethioninamine + CO2_c | cytosol | 4.1.1.50 | mRNA:PAV01_REGINAg0045881 or mRNA:PAV03_REGINAg0174211 or mRNA:PAV01_REGINAg0045881 or mRNA:PAV03_REGINAg0174211 or mRNA:PAV01_REGINAg0045881 or mRNA:PAV03_REGINAg0174211 or mRNA:PAV01_REGINAg0020501 | -
spermidine synthase 1 (SPDSYN1) / putrescine aminopropyltransferase 1 | Putrescine + S-Adenosylmethioninamine → Spermidine + 5'-Methylthioadenosine | cytosol | 2.5.1.16 | mRNA:PAV01_REGINAg0039511 or mRNA:PAV02_REGINAg0135691 or mRNA:PAV05_REGINAg0253191 or mRNA:PAV01_REGINAg0039511 or mRNA:PAV02_REGINAg0135691 or mRNA:PAV05_REGINAg0253191 | -
glutamate dehydrogenase, putative | L-Glutamate_c + NAD+ + H2O_c → 2-Oxoglutarate_c + NH3_c + NADH + H+_c | cytosol | 1.4.1.2, 1.4.1.3 | mRNA:PAV07_REGINAg0318261 or mRNA:PAV05_REGINAg0237531 or mRNA:PAV02_REGINAg0130631 or mRNA:PAV07_REGINAg0318261 or mRNA:PAV05_REGINAg0237531 or mRNA:PAV02_REGINAg0130631 | -
glutamate dehydrogenase, putative, mitochondrial | L-Glutamate_m + NAD+ + H2O_m → 2-Oxoglutarate_m + NH3_m + NADH + H+_m | mitochondrion | 1.4.1.2, 1.4.1.4 | mRNA:PAV03_REGINAg0146051 | -
ornithine carbamoyltransferase, chloroplast / ornithine transcarbamylase / OTCase (OTC) | L-Ornithine_m + Carbamoyl phosphate ⇌ L-Citrulline_m + Orthophosphate_m | mitochondrion | 2.1.3.3 | mRNA:PAV01_REGINAg0055561 | -
ornithine carbamoyltransferase, chloroplast / ornithine transcarbamylase / OTCase (OTC) | Carbamoyl phosphate + L-Ornithine_p ⇌ L-Citrulline_p + Orthophosphate_p | compartment p | 2.1.3.3 | mRNA:PAV01_REGINAg0055561 | -
aldehyde dehydrogenase, mitochondrial (ALDH3) | 4-Aminobutanal + NADP+ + H2O_c → 4-Aminobutanoate + NADPH | cytosol | 1.2.1.3 | mRNA:PAV07_REGINAg0349501 or mRNA:PAV05_REGINAg0253161 or mRNA:PAV01_REGINAg0039491 or mRNA:PAV07_REGINAg0353961 or mRNA:PAV01_REGINAg0070611 | -
aldehyde dehydrogenase, mitochondrial (ALDH3) | N4-Acetylaminobutanal + NAD+ + H2O_c → 4-Acetamidobutanoate + NADH + H+_c | cytosol | 1.2.1.3 | mRNA:PAV07_REGINAg0349501 or mRNA:PAV05_REGINAg0253161 or mRNA:PAV01_REGINAg0039491 or mRNA:PAV07_REGINAg0353961 or mRNA:PAV01_REGINAg0070611 | -

Genes: mRNA:PAV08_REGINAg0386761, mRNA:PAV07_REGINAg0358161, mRNA:PAV01_REGINAg0045881, mRNA:PAV03_REGINAg0174211, mRNA:PAV01_REGINAg0020501, mRNA:PAV07_REGINAg0318261, mRNA:PAV05_REGINAg0237531, mRNA:PAV02_REGINAg0130631, mRNA:PAV03_REGINAg0146051, mRNA:PAV02_REGINAg0112061, mRNA:PAV02_REGINAg0112021, mRNA:PAV08_REGINAg0375261, mRNA:PAV01_REGINAg0075241, mRNA:PAV07_REGINAg0327921, mRNA:SCA_240g0409071, mRNA:PAV03_REGINAg0178691, mRNA:PAV01_REGINAg0020051, mRNA:PAV01_REGINAg0055561, mRNA:PAV01_REGINAg0039511, mRNA:PAV02_REGINAg0135691, mRNA:PAV05_REGINAg0253191, mRNA:PAV05_REGINAg0250431, mRNA:PAV05_REGINAg0250711, mRNA:PAV07_REGINAg0349501, mRNA:PAV05_REGINAg0253161, mRNA:PAV01_REGINAg0039491, mRNA:PAV07_REGINAg0353961, mRNA:PAV01_REGINAg0070611, mRNA:PAV05_REGINAg0240001, mRNA:PAV03_REGINAg0174151

Subsystem: Arginine and proline metabolism